RNA degradation - Peptoniphilus sp. GNH
KEGG pathway amei03018
Organism: Peptoniphilus sp. GNH (Prokaryotes > Bacteria > other Bacillota > Peptoniphilus)
Derived from the reference map by orthology, which does not show that the pathway is active here.
Class: Genetic Information Processing > Folding, sorting and degradation

Genes
  eno (LV469_07175): phosphopyruvate hydratase [K01689; EC 4.2.1.11]
  LV469_01190: polyribonucleotide nucleotidyltransferase [K00962; EC 2.7.7.8]
  rnr (LV469_07005): ribonuclease R [K12573; EC 3.1.13.1]
  rho (LV469_02415): transcription termination factor Rho [K03628]
  rny (LV469_02070): ribonuclease Y [K18682; EC 3.1.-.-]
  LV469_03410: ribonuclease J [K12574; EC 3.1.-.-]
  pfkA (LV469_07255): 6-phosphofructokinase [K00850; EC 2.7.1.11]
  dnaK (LV469_01665): molecular chaperone DnaK [K04043]
  groL (LV469_07420): chaperonin GroEL [K04077; EC 5.6.1.7]
  ppk1 (LV469_07895): polyphosphate kinase 1 [K00937; EC 2.7.4.1]
